Brevundimonas-naejangsanensis (paromita98/RECONSTRUCTION-OF-GENOME-SCALE-METABOLIC-MODEL): digitoxigenin biosynthesis
Organism: Brevundimonas naejangsanensis
4 reactions.

- H+ + NADPH + Progesterone → NADP + 5alpha-Pregnane-3,20-dione in the cytosol. 5alpha-pregnane-3,20-dione:NADP+ 5-oxidoreductase (EC 1.3.1.22, 1.3.1.4, 1.3.1.30), no gene assigned.
- H+ + NADPH + Cholestenone → NADP + 5alpha-Cholestan-3-one in the cytosol. 5alpha-cholestan-3-one:NADP+ delta4-oxidoreductase (EC 1.3.1.22, 1.3.1.4, 1.3.1.30), no gene assigned.
- H+ + NADPH + Cortisone → NADP + 4,5alpha-Dihydrocortisone in the cytosol. 4,5alpha-dihydrocortisone:NADP+ delta4-oxidoreductase (EC 1.3.1.22, 1.3.1.4, 1.3.1.30), no gene assigned.
- H+ + NADPH + DOC → NADP + Allopregnane-21-ol-3,20-dione in the cytosol. 5alpha-Dihydrodeoxycorticosterone:NADP+ 5-oxidoreductase (EC 1.3.1.22, 1.3.1.4, 1.3.1.30), no gene assigned.